A KEGG organism pathway
Organism: Sphingobium sp. TKS (Prokaryotes > Bacteria > Alphaproteobacteria > Sphingobium)
Derived from the reference map by orthology, which does not show that the pathway is active here.

Reaction sequence 1
Step 1: Benzoate => (1R,6S)-1,6-Dihydroxycyclohexa-2,4-diene-1-carboxylate. Benzoate + NADH + H+ + Oxygen <=> (1R,6S)-1,6-Dihydroxycyclohexa-2,4-diene-1-carboxylate + NAD+ (R05621, EC 1.14.12.10). Catalysed by benzoate/toluate 1,2-dioxygenase subunit alpha: K426_21234; benzoate/toluate 1,2-dioxygenase subunit beta: K426_21229; benzoate/toluate 1,2-dioxygenase reductase component: K426_04820, K426_12635.
Step 2: (1R,6S)-1,6-Dihydroxycyclohexa-2,4-diene-1-carboxylate => Catechol. (1R,6S)-1,6-Dihydroxycyclohexa-2,4-diene-1-carboxylate + NAD+ <=> Catechol + NADH + CO2 + H+ (R00813, EC 1.3.1.25). Catalysed by dihydroxycyclohexadiene carboxylate dehydrogenase: benD (K426_21224).
Step 3: New starting compound: Toluate => cis-1,2-Dihydroxy-4-methylcyclohexa-3,5-diene-1-carboxylate. Toluate + Oxygen + NADH + H+ <=> cis-1,2-Dihydroxy-4-methylcyclohexa-3,5-diene-1-carboxylate + NAD+ (R05290, EC 1.14.12.-). Catalysed by benzoate/toluate 1,2-dioxygenase subunit alpha: K426_21234; benzoate/toluate 1,2-dioxygenase subunit beta: K426_21229; benzoate/toluate 1,2-dioxygenase reductase component: K426_04820, K426_12635.
Step 4: cis-1,2-Dihydroxy-4-methylcyclohexa-3,5-diene-1-carboxylate => 4-Methylcatechol. cis-1,2-Dihydroxy-4-methylcyclohexa-3,5-diene-1-carboxylate + NAD+ <=> 4-Methylcatechol + CO2 + NADH + H+ (R05292, EC 1.3.1.67). Catalysed by dihydroxycyclohexadiene carboxylate dehydrogenase: benD.
Step 5: New starting compound: o-Toluate => 1,2-Dihydroxy-6-methylcyclohexa-3,5-dienecarboxylate. o-Toluate + Oxygen + NADH + H+ <=> 1,2-Dihydroxy-6-methylcyclohexa-3,5-dienecarboxylate + NAD+ (R05428, EC 1.14.12.-). Catalysed by benzoate/toluate 1,2-dioxygenase subunit alpha: K426_21234; benzoate/toluate 1,2-dioxygenase subunit beta: K426_21229; benzoate/toluate 1,2-dioxygenase reductase component: K426_04820, K426_12635.
Step 6: 1,2-Dihydroxy-6-methylcyclohexa-3,5-dienecarboxylate => 2,3-Dihydroxytoluene. 1,2-Dihydroxy-6-methylcyclohexa-3,5-dienecarboxylate + NAD+ <=> 2,3-Dihydroxytoluene + NADH + CO2 + H+ (R05314, EC 1.3.1.68). Catalysed by dihydroxycyclohexadiene carboxylate dehydrogenase: benD.
Step 7: New starting compound: m-Methylbenzoate => 1,6-Dihydroxy-5-methylcyclohexa-2,4-dienecarboxylate. m-Methylbenzoate + NADH + Oxygen + H+ <=> 1,6-Dihydroxy-5-methylcyclohexa-2,4-dienecarboxylate + NAD+ (R05665, EC 1.14.12.-). Catalysed by benzoate/toluate 1,2-dioxygenase subunit alpha: K426_21234; benzoate/toluate 1,2-dioxygenase subunit beta: K426_21229; benzoate/toluate 1,2-dioxygenase reductase component: K426_04820, K426_12635.
Step 8: 1,6-Dihydroxy-5-methylcyclohexa-2,4-dienecarboxylate => 2,3-Dihydroxytoluene. 1,6-Dihydroxy-5-methylcyclohexa-2,4-dienecarboxylate + NAD+ <=> 2,3-Dihydroxytoluene + CO2 + NADH + H+ (R05309, EC 1.3.1.-). Catalysed by dihydroxycyclohexadiene carboxylate dehydrogenase: benD.

Reaction sequence 2
Step 1: Catechol => cis,cis-Muconate. Catechol + Oxygen <=> cis,cis-Muconate (R00817, EC 1.13.11.1). Catalysed by catechol 1,2-dioxygenase: K426_02705, K426_21239, K426_22174.
Step 2: cis,cis-Muconate <=> (S)-5-Oxo-2,5-dihydrofuran-2-acetate (R06989, EC 5.5.1.1). Catalysed by muconate cycloisomerase: K426_02220, K426_21249.
Step 3: (S)-5-Oxo-2,5-dihydrofuran-2-acetate <=> 2-Oxo-2,3-dihydrofuran-5-acetate (R06990, EC 5.3.3.4). Catalysed by muconolactone D-isomerase: K426_21244.
Step 4: 2-Oxo-2,3-dihydrofuran-5-acetate => 3-Oxoadipate. 2-Oxo-2,3-dihydrofuran-5-acetate + H2O <=> 3-Oxoadipate (R02991, EC 3.1.1.24). Catalysed by 3-oxoadipate enol-lactonase: K426_21204, K426_30070.

Reaction sequence 3 (genes listed for only part of it)
Step 1: trans-Cinnamate => cis-3-(3-Carboxyethenyl)-3,5-cyclohexadiene-1,2-diol. trans-Cinnamate + Oxygen + NADH + H+ <=> cis-3-(3-Carboxyethenyl)-3,5-cyclohexadiene-1,2-diol + NAD+ (R06783, EC 1.14.12.19). Catalysed by 3-phenylpropionate/trans-cinnamate dioxygenase ferredoxin reductase component: K426_08890, K426_22114; 3-phenylpropionate/trans-cinnamate dioxygenase ferredoxin component: K426_28220, K426_28400.
Step 2: cis-3-(3-Carboxyethenyl)-3,5-cyclohexadiene-1,2-diol => trans-2,3-Dihydroxycinnamate. cis-3-(3-Carboxyethenyl)-3,5-cyclohexadiene-1,2-diol + NAD+ <=> trans-2,3-Dihydroxycinnamate + NADH + H+ (R06785, EC 1.3.1.87). Catalysed by 2,3-dihydroxy-2,3-dihydrophenylpropionate dehydrogenase: K426_22019.
Step 3: From the substrate of step 1: trans-Cinnamate => trans-3-Hydroxycinnamate. Reaction R06781. No gene is listed for this step.
Step 4: trans-3-Hydroxycinnamate => trans-2,3-Dihydroxycinnamate. Reaction R06787. No gene is listed for this step.
Step 5: trans-2,3-Dihydroxycinnamate => 2-Hydroxy-6-ketononatrienedioate. trans-2,3-Dihydroxycinnamate + Oxygen <=> 2-Hydroxy-6-ketononatrienedioate (R06788, EC 1.13.11.16). Catalysed by 2,3-dihydroxyphenylpropionate 1,2-dioxygenase: mhpB (K426_04870), mhpB (K426_12685), mhpB (K426_18710).
Step 6: 2-Hydroxy-6-ketononatrienedioate => 2-Hydroxy-2,4-pentadienoate. 2-Hydroxy-6-ketononatrienedioate + H2O <=> 2-Hydroxy-2,4-pentadienoate + Fumarate (R06789, EC 3.7.1.14). Catalysed by 2-hydroxy-6-oxonona-2,4-dienedioate hydrolase: K426_04865, K426_12680, K426_15850, K426_18715.
Step 7: 2-Hydroxy-2,4-pentadienoate => 4-Hydroxy-2-oxopentanoate. 2-Hydroxy-2,4-pentadienoate + H2O <=> 4-Hydroxy-2-oxopentanoate (R02601, EC 4.2.1.80). Catalysed by 2-keto-4-pentenoate hydratase: K426_04850, K426_12665, K426_15815.
Step 8: 4-Hydroxy-2-oxopentanoate => Acetaldehyde. Acetaldehyde + Pyruvate <=> 4-Hydroxy-2-oxopentanoate (R00750, EC 4.1.3.39). Catalysed by 4-hydroxy 2-oxovalerate aldolase: K426_04860, K426_12675, K426_22939.
Step 9: Acetaldehyde => Acetyl-CoA. Acetaldehyde + CoA + NAD+ <=> Acetyl-CoA + NADH + H+ (R00228, EC 1.2.1.10). Catalysed by acetaldehyde dehydrogenase: K426_04855, K426_12670, K426_22934.

Further reactions
2-Hydroxymuconate <=> gamma-Oxalocrotonate (R03966, EC 5.3.2.6). Catalysed by 4-oxalocrotonate tautomerase: K426_03545, K426_15725.
2-Hydroxy-5-methyl-cis,cis-muconate <=> 2-Oxo-5-methyl-cis-muconate (R05389, EC 5.3.2.6). Catalysed by 4-oxalocrotonate tautomerase: K426_03545, K426_15725.
4-Methylbenzyl alcohol => p-Tolualdehyde. 4-Methylbenzyl alcohol + NAD+ <=> p-Tolualdehyde + NADH + H+ (R05282, EC 1.1.1.90). Catalysed by aryl-alcohol dehydrogenase: K426_23384.
2-Methylbenzyl alcohol => 2-Methylbenzaldehyde. 2-Methylbenzyl alcohol + NAD+ <=> 2-Methylbenzaldehyde + NADH + H+ (R05348, EC 1.1.1.90). Catalysed by aryl-alcohol dehydrogenase: K426_23384.
3-Methylbenzyl alcohol => 3-Methylbenzaldehyde. 3-Methylbenzyl alcohol + NAD+ <=> 3-Methylbenzaldehyde + NADH + H+ (R05347, EC 1.1.1.90). Catalysed by aryl-alcohol dehydrogenase: K426_23384.
Benzyl alcohol => Benzaldehyde. Benzyl alcohol + NAD+ <=> Benzaldehyde + NADH + H+ (R01763, EC 1.1.1.90). Catalysed by aryl-alcohol dehydrogenase: K426_23384.
2-Hydroxycyclohexane-1-carbonyl-CoA => 2-Oxocyclohexane-1-carbonyl-CoA. 2-Hydroxycyclohexane-1-carbonyl-CoA + NAD+ <=> 2-Oxocyclohexane-1-carbonyl-CoA + NADH + H+ (R05582, EC 1.1.1.-). Catalysed by 2-hydroxycyclohexanecarboxyl-CoA dehydrogenase: K426_23989.
Succinate + 2-Hydroxy-2,4-pentadienoate => 2-Hydroxy-6-oxonona-2,4-diene-1,9-dioate. 2-Hydroxy-2,4-pentadienoate + Succinate <=> 2-Hydroxy-6-oxonona-2,4-diene-1,9-dioate + H2O (R02603, EC 3.7.1.14). Catalysed by 2-hydroxy-6-oxonona-2,4-dienedioate hydrolase: K426_04865, K426_12680, K426_15850, K426_18715.
4-Methylcatechol => 3-Methyl-cis,cis-hexadienedioate. 4-Methylcatechol + Oxygen <=> 3-Methyl-cis,cis-hexadienedioate (R05299, EC 1.13.11.1). Catalysed by catechol 1,2-dioxygenase: K426_02705, K426_21239, K426_22174.
3-Methyl-cis,cis-hexadienedioate <=> 3-Methylmuconolactone (R09229, EC 5.5.1.1). Catalysed by muconate cycloisomerase: K426_02220, K426_21249.
Toluate => cis-1,2-Dihydroxy-4-methylcyclohexa-3,5-diene-1-carboxylate. Toluate + Oxygen + NADPH + H+ <=> cis-1,2-Dihydroxy-4-methylcyclohexa-3,5-diene-1-carboxylate + NADP+ (R05291, EC 1.14.12.-). Catalysed by benzoate/toluate 1,2-dioxygenase subunit alpha: K426_21234; benzoate/toluate 1,2-dioxygenase subunit beta: K426_21229; benzoate/toluate 1,2-dioxygenase reductase component: K426_04820, K426_12635.
cis-1,2-Dihydroxy-4-methylcyclohexa-3,5-diene-1-carboxylate => 4-Methylcatechol. cis-1,2-Dihydroxy-4-methylcyclohexa-3,5-diene-1-carboxylate + NADP+ <=> 4-Methylcatechol + CO2 + NADPH + H+ (R05293, EC 1.3.1.67). Catalysed by dihydroxycyclohexadiene carboxylate dehydrogenase: benD.
2-Carboxy-2,5-dihydro-5-oxofuran-2-acetate => 2-Oxo-2,3-dihydrofuran-5-acetate. 2-Carboxy-2,5-dihydro-5-oxofuran-2-acetate <=> 2-Oxo-2,3-dihydrofuran-5-acetate + CO2 (R03470, EC 4.1.1.44). Catalysed by 4-carboxymuconolactone decarboxylase: K426_23704.
Benzoate => (1R,6S)-1,6-Dihydroxycyclohexa-2,4-diene-1-carboxylate. Benzoate + NADPH + H+ + Oxygen <=> (1R,6S)-1,6-Dihydroxycyclohexa-2,4-diene-1-carboxylate + NADP+ (R05622, EC 1.14.12.10). Catalysed by benzoate/toluate 1,2-dioxygenase subunit alpha: K426_21234; benzoate/toluate 1,2-dioxygenase subunit beta: K426_21229; benzoate/toluate 1,2-dioxygenase reductase component: K426_04820, K426_12635.
epsilon-Caprolactone => 6-Hydroxyhexanoic acid. epsilon-Caprolactone + H2O <=> 6-Hydroxyhexanoic acid (R03751, EC 3.1.1.17). Catalysed by gluconolactonase: K426_12200, K426_24299, K426_28290.
2-Chloromaleylacetate => 2-Maleylacetate. 2-Chloromaleylacetate + NADH <=> 2-Maleylacetate + NAD+ + Cl- (R05355, EC 1.3.1.32). Catalysed by maleylacetate reductase: K426_02225, K426_02420, K426_29080.
3-(2,3-Dihydroxyphenyl)propanoate => 2-Hydroxy-6-oxonona-2,4-diene-1,9-dioate. 3-(2,3-Dihydroxyphenyl)propanoate + Oxygen <=> 2-Hydroxy-6-oxonona-2,4-diene-1,9-dioate (R04376, EC 1.13.11.16). Catalysed by 2,3-dihydroxyphenylpropionate 1,2-dioxygenase: mhpB.
Phenylpropanoate => cis-3-(Carboxy-ethyl)-3,5-cyclo-hexadiene-1,2-diol. Phenylpropanoate + Oxygen + NADH + H+ <=> cis-3-(Carboxy-ethyl)-3,5-cyclo-hexadiene-1,2-diol + NAD+ (R06782, EC 1.14.12.19). Catalysed by 3-phenylpropionate/trans-cinnamate dioxygenase ferredoxin reductase component: K426_08890, K426_22114; 3-phenylpropionate/trans-cinnamate dioxygenase ferredoxin component: K426_28220, K426_28400.
cis-3-(Carboxy-ethyl)-3,5-cyclo-hexadiene-1,2-diol => 3-(2,3-Dihydroxyphenyl)propanoate. cis-3-(Carboxy-ethyl)-3,5-cyclo-hexadiene-1,2-diol + NAD+ <=> 3-(2,3-Dihydroxyphenyl)propanoate + NADH + H+ (R06784, EC 1.3.1.87). Catalysed by 2,3-dihydroxy-2,3-dihydrophenylpropionate dehydrogenase: K426_22019.
1-Hydroxymethylnaphthalene => 1-Naphthaldehyde. 1-Hydroxymethylnaphthalene + NAD+ <=> 1-Naphthaldehyde + NADH + H+ (R06917, EC 1.1.1.1). Catalysed by S-(hydroxymethyl)glutathione dehydrogenase / alcohol dehydrogenase: K426_15800, K426_16040, K426_23349; alcohol dehydrogenase, propanol-preferring: K426_08925, K426_09920, K426_19170, K426_26810, K426_27325.
(2-Naphthyl)methanol => 2-Naphthaldehyde. (2-Naphthyl)methanol + NAD+ <=> 2-Naphthaldehyde + NADH + H+ (R06927, EC 1.1.1.1). Catalysed by S-(hydroxymethyl)glutathione dehydrogenase / alcohol dehydrogenase: K426_15800, K426_16040, K426_23349; alcohol dehydrogenase, propanol-preferring: K426_08925, K426_09920, K426_19170, K426_26810, K426_27325.
2-Bromomaleylacetate => 2-Maleylacetate. 2-Bromomaleylacetate + NADH + H+ <=> 2-Maleylacetate + NAD+ + Bromide (R07781, EC 1.3.1.32). Catalysed by maleylacetate reductase: K426_02225, K426_02420, K426_29080.
2-Fluorobenzoate => 6-Fluorocyclohexadiene-cis,cis-1,2-diol-1-carboxylate. 2-Fluorobenzoate + NADH + H+ + Oxygen <=> 6-Fluorocyclohexadiene-cis,cis-1,2-diol-1-carboxylate + NAD+ (R08101, EC 1.14.12.10). Catalysed by benzoate/toluate 1,2-dioxygenase subunit alpha: K426_21234; benzoate/toluate 1,2-dioxygenase subunit beta: K426_21229; benzoate/toluate 1,2-dioxygenase reductase component: K426_04820, K426_12635.
3-Fluorobenzoate => 5-Fluorocyclohexadiene-cis,cis-1,2-diol-1-carboxylate. 3-Fluorobenzoate + NADH + H+ + Oxygen <=> 5-Fluorocyclohexadiene-cis,cis-1,2-diol-1-carboxylate + NAD+ (R08109, EC 1.14.12.10). Catalysed by benzoate/toluate 1,2-dioxygenase subunit alpha: K426_21234; benzoate/toluate 1,2-dioxygenase subunit beta: K426_21229; benzoate/toluate 1,2-dioxygenase reductase component: K426_04820, K426_12635.
5-Fluorocyclohexadiene-cis,cis-1,2-diol-1-carboxylate => 4-Fluorocatechol. 5-Fluorocyclohexadiene-cis,cis-1,2-diol-1-carboxylate + NAD+ <=> 4-Fluorocatechol + NADH + CO2 + H+ (R08112, EC 1.3.1.25). Catalysed by dihydroxycyclohexadiene carboxylate dehydrogenase: benD.
4-Fluorobenzoate => 4-Fluorocyclohexadiene-cis,cis-1,2-diol-1-carboxylate. 4-Fluorobenzoate + NADH + H+ + Oxygen <=> 4-Fluorocyclohexadiene-cis,cis-1,2-diol-1-carboxylate + NAD+ (R08110, EC 1.14.12.10). Catalysed by benzoate/toluate 1,2-dioxygenase subunit alpha: K426_21234; benzoate/toluate 1,2-dioxygenase subunit beta: K426_21229; benzoate/toluate 1,2-dioxygenase reductase component: K426_04820, K426_12635.
4-Fluorocyclohexadiene-cis,cis-1,2-diol-1-carboxylate => 4-Fluorocatechol. 4-Fluorocyclohexadiene-cis,cis-1,2-diol-1-carboxylate + NAD+ <=> 4-Fluorocatechol + NADH + CO2 + H+ (R08113, EC 1.3.1.25). Catalysed by dihydroxycyclohexadiene carboxylate dehydrogenase: benD.

Name of this pathway: Degradation of aromatic compounds - Sphingobium sp. TKS
KEGG pathway spht01220
Class: Pathway map

Microorganisms are known to be capable of degrading diverse chemical substances including man-made chemicals in the environment that are mostly aromatic compounds. This diagram illustrates combination patterns of reaction modules for biodegradation of aromatic compounds, consisting of three main types of ring dihydroxylation modules, followed by meta- or ortho-cleavage modules, together with an optional preprocessing module for converting methyl group to carboxyl group on the aromatic ring.

Modules complete in this genome
Benzoate degradation, benzoate => catechol / methylbenzoate => methylcatechol (M00551)
Catechol ortho-cleavage, catechol => 3-oxoadipate (M00568)
